Pathway: Mycolic acid biosynthesis - Streptococcus pyogenes MGAS10394 (serotype M6)
KEGG pathway spa00074
Organism: Streptococcus pyogenes MGAS10394 (serotype M6) (Prokaryotes > Bacteria > Bacilli > Streptococcus)
The steps and any description are KEGG's general ones. This genome's genes are matched to them by orthology.
Class: Metabolism > Lipid metabolism

[Reactions]
Malonyl-CoA + Acyl-carrier protein => Malonyl-[acyl-carrier protein]. Malonyl-CoA + Acyl-carrier protein <=> CoA + Malonyl-[acyl-carrier protein] (R01626, EC 2.3.1.39). Catalysed by [acyl-carrier-protein] S-malonyltransferase: M6_Spy1485.
Apo-[acyl-carrier protein] => Acyl-carrier protein. CoA + Apo-[acyl-carrier protein] <=> Adenosine 3',5'-bisphosphate + Acyl-carrier protein (R01625, EC 2.7.8.7). Catalysed by holo-[acyl-carrier protein] synthase: M6_Spy1525.

[Other genes on the map]
M6_Spy1487: Acyl carrier protein [K02078]
M6_Spy0070: Acyl carrier protein [K02078]
